Cholesterol metabolism in Staphylococcus aureus M0375
Subsystem of AGORA2 Staphylococcus aureus M0375, a genome-scale metabolic model of Staphylococcus aureus M0375, version 2.01. It holds 6 reactions and 5 genes.

reaction | equation | compartment | EC | gene rule | PMID
Dimethylallyltranstransferase | Dimethylallyl diphosphate + Isopentenyl diphosphate => Geranyl diphosphate + Diphosphate | cytosol | 2.5.1.1 | unknown genes and UI5_RS15590 | -
Geranyltranstransferase | Geranyl diphosphate + Isopentenyl diphosphate => Farnesyl diphosphate + Diphosphate | cytosol | 2.5.1.10 | UI5_RS15590 and unknown genes | -
farnesyl-diphosphate:farnesyl-diphosphate farnesyltransferase (4,4-diapophytoene forming) | 2 Farnesyl diphosphate => Dehydrosqualene + 2 Diphosphate | cytosol | - | UI5_RS06085 | -
Farnesyltranstransferase | Farnesyl diphosphate + Isopentenyl diphosphate => 2-trans,6-trans,10-trans-geranylgeranyl diphosphate(3-) + Diphosphate | cytosol | 2.5.1.29 | UI5_RS15055 or UI5_RS15065 | -
Farnesyltranstransferase (Trans, Trans, Cis-Geranylgeranyl Diphosphate-Generating) | Farnesyl diphosphate + Isopentenyl diphosphate => Diphosphate + trans,trans,cis-Geranylgeranyl diphosphate | cytosol | 2.5.1.- | UI5_RS14030 | -
(R)-Mevalonate:NADP+ Oxidoreductase (Coa Acylating) | CoA + (R)-mevalonate + 2 NADP+ <=> 2 H+ + Hydroxymethylglutaryl-CoA + 2 NADPH | cytosol | 1.1.1.34 | - | -